# Naphthalene degradation - Clostridioides difficile CD196
KEGG pathway cdc00626
Organism: Clostridioides difficile CD196 (Prokaryotes > Bacteria > Clostridia > Clostridioides)
Genes are placed on KEGG's reference pathway by orthology. The organism may not use every step.
Class: Metabolism > Xenobiotics biodegradation and metabolism

Reactions
1-Hydroxymethylnaphthalene => 1-Naphthaldehyde. 1-Hydroxymethylnaphthalene + NAD+ <=> 1-Naphthaldehyde + NADH + H+ (R06917, EC 1.1.1.1). Catalysed by acetaldehyde dehydrogenase / alcohol dehydrogenase: adhE (CD196_2753), adhE (CD196_0353).
(2-Naphthyl)methanol => 2-Naphthaldehyde. (2-Naphthyl)methanol + NAD+ <=> 2-Naphthaldehyde + NADH + H+ (R06927, EC 1.1.1.1). Catalysed by acetaldehyde dehydrogenase / alcohol dehydrogenase: adhE.
